Exchange/demand reaction in Dorea nov ERR2230118
Subsystem of AGORA2 Dorea nov ERR2230118, a genome-scale metabolic model of Dorea nov ERR2230118, version 2.01. It holds 113 reactions and 120 genes.

1. Demand for ATP, Cytosolic
   ATP + H2O => ADP + H+ + phosphate  (cytosol)
   MetaNetX MNXR892

2. DNA replication
   => DNA replication  (cytosol)
   Genes: ERR2230118.contigs.RAST.CDS.153 and ERR2230118.contigs.RAST.CDS.2830 and (ERR2230118.contigs.RAST.CDS.2478 or ERR2230118.contigs.RAST.CDS.2727) and unknown gene and (ERR2230118.contigs.RAST.CDS.1946 or ERR2230118.contigs.RAST.CDS.1303) and ERR2230118.contigs.RAST.CDS.149 and (ERR2230118.contigs.RAST.CDS.385 or ERR2230118.contigs.RAST.CDS.2607 or ERR2230118.contigs.RAST.CDS.443 or ERR2230118.contigs.RAST.CDS.204) and unknown gene and ERR2230118.contigs.RAST.CDS.1724 and ERR2230118.contigs.RAST.CDS.3303 and ERR2230118.contigs.RAST.CDS.154 and ERR2230118.contigs.RAST.CDS.2373 and unknown gene and ERR2230118.contigs.RAST.CDS.1969 and (ERR2230118.contigs.RAST.CDS.1348 or ERR2230118.contigs.RAST.CDS.3214) and ERR2230118.contigs.RAST.CDS.1725 and (ERR2230118.contigs.RAST.CDS.3051 or ERR2230118.contigs.RAST.CDS.1500 or ERR2230118.contigs.RAST.CDS.1839 or ERR2230118.contigs.RAST.CDS.1327 or ERR2230118.contigs.RAST.CDS.426) and ERR2230118.contigs.RAST.CDS.1690 and ERR2230118.contigs.RAST.CDS.2386 and (ERR2230118.contigs.RAST.CDS.606 or ERR2230118.contigs.RAST.CDS.1905 or ERR2230118.contigs.RAST.CDS.757) and (ERR2230118.contigs.RAST.CDS.439 or ERR2230118.contigs.RAST.CDS.2302) and (ERR2230118.contigs.RAST.CDS.1691 or ERR2230118.contigs.RAST.CDS.150) and ERR2230118.contigs.RAST.CDS.2712

3. Protein biosynthesis
   => Protein biosynthesis  (cytosol)
   Genes: ERR2230118.contigs.RAST.CDS.1735 and ERR2230118.contigs.RAST.CDS.2109 and ERR2230118.contigs.RAST.CDS.2095 and ERR2230118.contigs.RAST.CDS.821 and ERR2230118.contigs.RAST.CDS.835 and ERR2230118.contigs.RAST.CDS.1051 and ERR2230118.contigs.RAST.CDS.3331 and ERR2230118.contigs.RAST.CDS.168 and ERR2230118.contigs.RAST.CDS.156 and ERR2230118.contigs.RAST.CDS.2087 and ERR2230118.contigs.RAST.CDS.3194 and ERR2230118.contigs.RAST.CDS.2256 and ERR2230118.contigs.RAST.CDS.833 and ERR2230118.contigs.RAST.CDS.826 and ERR2230118.contigs.RAST.CDS.834 and ERR2230118.contigs.RAST.CDS.812 and (ERR2230118.contigs.RAST.CDS.705 or ERR2230118.contigs.RAST.CDS.1273) and ERR2230118.contigs.RAST.CDS.257 and ERR2230118.contigs.RAST.CDS.1962 and ERR2230118.contigs.RAST.CDS.2892 and ERR2230118.contigs.RAST.CDS.203 and ERR2230118.contigs.RAST.CDS.2586 and ERR2230118.contigs.RAST.CDS.825 and ERR2230118.contigs.RAST.CDS.818 and ERR2230118.contigs.RAST.CDS.1596 and unknown genes and ERR2230118.contigs.RAST.CDS.823 and ERR2230118.contigs.RAST.CDS.702 and ERR2230118.contigs.RAST.CDS.1187 and ERR2230118.contigs.RAST.CDS.1649 and ERR2230118.contigs.RAST.CDS.2449 and ERR2230118.contigs.RAST.CDS.2108 and ERR2230118.contigs.RAST.CDS.3305 and ERR2230118.contigs.RAST.CDS.817 and ERR2230118.contigs.RAST.CDS.2544 and ERR2230118.contigs.RAST.CDS.836 and ERR2230118.contigs.RAST.CDS.703 and ERR2230118.contigs.RAST.CDS.808 and ERR2230118.contigs.RAST.CDS.1064 and ERR2230118.contigs.RAST.CDS.807 and ERR2230118.contigs.RAST.CDS.824 and ERR2230118.contigs.RAST.CDS.958 and unknown gene and ERR2230118.contigs.RAST.CDS.1250 and ERR2230118.contigs.RAST.CDS.816 and ERR2230118.contigs.RAST.CDS.2403 and ERR2230118.contigs.RAST.CDS.2091 and ERR2230118.contigs.RAST.CDS.1036 and ERR2230118.contigs.RAST.CDS.810 and ERR2230118.contigs.RAST.CDS.814 and ERR2230118.contigs.RAST.CDS.809 and ERR2230118.contigs.RAST.CDS.819 and ERR2230118.contigs.RAST.CDS.2379 and ERR2230118.contigs.RAST.CDS.3326 and ERR2230118.contigs.RAST.CDS.1694 and ERR2230118.contigs.RAST.CDS.820 and ERR2230118.contigs.RAST.CDS.1598 and ERR2230118.contigs.RAST.CDS.701 and ERR2230118.contigs.RAST.CDS.205 and ERR2230118.contigs.RAST.CDS.1274 and ERR2230118.contigs.RAST.CDS.954 and ERR2230118.contigs.RAST.CDS.3264 and ERR2230118.contigs.RAST.CDS.2545 and ERR2230118.contigs.RAST.CDS.813 and ERR2230118.contigs.RAST.CDS.3045 and ERR2230118.contigs.RAST.CDS.811 and ERR2230118.contigs.RAST.CDS.838 and ERR2230118.contigs.RAST.CDS.3332 and ERR2230118.contigs.RAST.CDS.1065 and ERR2230118.contigs.RAST.CDS.1679 and ERR2230118.contigs.RAST.CDS.2094 and ERR2230118.contigs.RAST.CDS.822 and ERR2230118.contigs.RAST.CDS.827 and ERR2230118.contigs.RAST.CDS.815 and ERR2230118.contigs.RAST.CDS.568 and ERR2230118.contigs.RAST.CDS.1648

4. RNA transcription
   => RNA transcription  (cytosol)
   Genes: unknown gene and ERR2230118.contigs.RAST.CDS.262 and ERR2230118.contigs.RAST.CDS.1687 and ERR2230118.contigs.RAST.CDS.2096 and unknown gene and (ERR2230118.contigs.RAST.CDS.3052 or ERR2230118.contigs.RAST.CDS.658) and ERR2230118.contigs.RAST.CDS.837 and unknown gene and ERR2230118.contigs.RAST.CDS.2097 and ERR2230118.contigs.RAST.CDS.157 and ERR2230118.contigs.RAST.CDS.2726 and ERR2230118.contigs.RAST.CDS.955 and ERR2230118.contigs.RAST.CDS.2388

Boundary reactions, cytosol, leaves the system: 4-Hydroxy-benzyl alcohol; 5-deoxyribose; Hydroquinone; Biotin.

Boundary reactions, cytosol, both ways: 4,5-dihydroxy-2,3-pentanedione; Produced biomass; Peptidoglycan polymer (n-1 subunits).

Boundary reactions, extracellular space, both ways: meso-2,6-Diaminoheptanedioate; 2-Dehydro-3-deoxy-D-gluconate; Acetate; Acetaldehyde; N-acetyl-D-glucosamine; Adenosylcobalamin; L-alanine; L-alanyl-L-aspartate; L-alanyl-L-glutamine; L-alanyl-L-glutamate; L-alanylglycine; L-alanyl-L-histidine; L-alanyl-L-leucine; L-alanyl-L-threonine; L-arabinose; Arabinotriose; Arbutin; L-arginine; Biotin; calcium(2+); Cob(I)alamin; Cob(II)alamin; Cadmium; cellobiose; L-cysteinylglycine; Chloride; Carbon dioxide; Co2+; chromate; Cu2+; L-cysteine; laurate; 2-deoxy-D-ribose; Ethanol; Fe2+; Fe3+; Folate; Formate; D-Fructose; D-Galactose; galactitol; D-Glucosamine; D-glucose; L-glutamine; L-glutamate; Glycine; Glycyl-L-asparagine; Glycyl-L-aspartate; Glycerol; Gly-Cys; Glycyl-L-glutamine; Glycyl-L-glutamate; Glycylleucine; Glycyl-L-methionine; Glycylphenylalanine; Glycylproline; Glycyl-L-tyrosine; proton; Water; Hg2+; L-histidine; Hypoxanthine; potassium; L-leucine; Maltose; Maltohexaose; maltotriose; D-Mannose; L-methionyl-L-alanine; magnesium; Mn2+; D-Mannitol; Menaquinone 7; Sodium; Ammonium; NMN; O2; octadecanoate (n-C18:0); Ornithine; Lead; L-phenylalanine; Protoheme; hydrogenphosphate; L-proline; Putrescine; D-ribose; Riboflavin; Salicin; D-glucitol; Siroheme; sulfate; Spermidine; Succinate; Sucrose; Trehalose; L-tryptophan; tetradecanoate (n-C14:0); L-tyrosine; uracil; Xanthine; aldehydo-D-xylose; Zinc.

Genes: ERR2230118.contigs.RAST.CDS.153, ERR2230118.contigs.RAST.CDS.2830, ERR2230118.contigs.RAST.CDS.2478, ERR2230118.contigs.RAST.CDS.2727, ERR2230118.contigs.RAST.CDS.1946, ERR2230118.contigs.RAST.CDS.1303, ERR2230118.contigs.RAST.CDS.149, ERR2230118.contigs.RAST.CDS.385, ERR2230118.contigs.RAST.CDS.2607, ERR2230118.contigs.RAST.CDS.443, ERR2230118.contigs.RAST.CDS.204, ERR2230118.contigs.RAST.CDS.1724, ERR2230118.contigs.RAST.CDS.3303, ERR2230118.contigs.RAST.CDS.154, ERR2230118.contigs.RAST.CDS.2373, ERR2230118.contigs.RAST.CDS.1969, ERR2230118.contigs.RAST.CDS.1348, ERR2230118.contigs.RAST.CDS.3214, ERR2230118.contigs.RAST.CDS.1725, ERR2230118.contigs.RAST.CDS.3051, ERR2230118.contigs.RAST.CDS.1500, ERR2230118.contigs.RAST.CDS.1839, ERR2230118.contigs.RAST.CDS.1327, ERR2230118.contigs.RAST.CDS.426, ERR2230118.contigs.RAST.CDS.1690, ERR2230118.contigs.RAST.CDS.2386, ERR2230118.contigs.RAST.CDS.606, ERR2230118.contigs.RAST.CDS.1905, ERR2230118.contigs.RAST.CDS.757, ERR2230118.contigs.RAST.CDS.439, ERR2230118.contigs.RAST.CDS.2302, ERR2230118.contigs.RAST.CDS.1691, ERR2230118.contigs.RAST.CDS.150, ERR2230118.contigs.RAST.CDS.2712, ERR2230118.contigs.RAST.CDS.1735, ERR2230118.contigs.RAST.CDS.2109, ERR2230118.contigs.RAST.CDS.2095, ERR2230118.contigs.RAST.CDS.821, ERR2230118.contigs.RAST.CDS.835, ERR2230118.contigs.RAST.CDS.1051, ERR2230118.contigs.RAST.CDS.3331, ERR2230118.contigs.RAST.CDS.168, ERR2230118.contigs.RAST.CDS.156, ERR2230118.contigs.RAST.CDS.2087, ERR2230118.contigs.RAST.CDS.3194, ERR2230118.contigs.RAST.CDS.2256, ERR2230118.contigs.RAST.CDS.833, ERR2230118.contigs.RAST.CDS.826, ERR2230118.contigs.RAST.CDS.834, ERR2230118.contigs.RAST.CDS.812, ERR2230118.contigs.RAST.CDS.705, ERR2230118.contigs.RAST.CDS.1273, ERR2230118.contigs.RAST.CDS.257, ERR2230118.contigs.RAST.CDS.1962, ERR2230118.contigs.RAST.CDS.2892, ERR2230118.contigs.RAST.CDS.203, ERR2230118.contigs.RAST.CDS.2586, ERR2230118.contigs.RAST.CDS.825, ERR2230118.contigs.RAST.CDS.818, ERR2230118.contigs.RAST.CDS.1596, ERR2230118.contigs.RAST.CDS.823, ERR2230118.contigs.RAST.CDS.702, ERR2230118.contigs.RAST.CDS.1187, ERR2230118.contigs.RAST.CDS.1649, ERR2230118.contigs.RAST.CDS.2449, ERR2230118.contigs.RAST.CDS.2108, ERR2230118.contigs.RAST.CDS.3305, ERR2230118.contigs.RAST.CDS.817, ERR2230118.contigs.RAST.CDS.2544, ERR2230118.contigs.RAST.CDS.836, ERR2230118.contigs.RAST.CDS.703, ERR2230118.contigs.RAST.CDS.808, ERR2230118.contigs.RAST.CDS.1064, ERR2230118.contigs.RAST.CDS.807, ERR2230118.contigs.RAST.CDS.824, ERR2230118.contigs.RAST.CDS.958, ERR2230118.contigs.RAST.CDS.1250, ERR2230118.contigs.RAST.CDS.816, ERR2230118.contigs.RAST.CDS.2403, ERR2230118.contigs.RAST.CDS.2091, ERR2230118.contigs.RAST.CDS.1036, ERR2230118.contigs.RAST.CDS.810, ERR2230118.contigs.RAST.CDS.814, ERR2230118.contigs.RAST.CDS.809, ERR2230118.contigs.RAST.CDS.819, ERR2230118.contigs.RAST.CDS.2379, ERR2230118.contigs.RAST.CDS.3326, ERR2230118.contigs.RAST.CDS.1694, ERR2230118.contigs.RAST.CDS.820, ERR2230118.contigs.RAST.CDS.1598, ERR2230118.contigs.RAST.CDS.701, ERR2230118.contigs.RAST.CDS.205, ERR2230118.contigs.RAST.CDS.1274, ERR2230118.contigs.RAST.CDS.954, ERR2230118.contigs.RAST.CDS.3264, ERR2230118.contigs.RAST.CDS.2545, ERR2230118.contigs.RAST.CDS.813, ERR2230118.contigs.RAST.CDS.3045, ERR2230118.contigs.RAST.CDS.811, ERR2230118.contigs.RAST.CDS.838, ERR2230118.contigs.RAST.CDS.3332, ERR2230118.contigs.RAST.CDS.1065, ERR2230118.contigs.RAST.CDS.1679, ERR2230118.contigs.RAST.CDS.2094, ERR2230118.contigs.RAST.CDS.822, ERR2230118.contigs.RAST.CDS.827, ERR2230118.contigs.RAST.CDS.815, ERR2230118.contigs.RAST.CDS.568, ERR2230118.contigs.RAST.CDS.1648, ERR2230118.contigs.RAST.CDS.262, ERR2230118.contigs.RAST.CDS.1687, ERR2230118.contigs.RAST.CDS.2096, ERR2230118.contigs.RAST.CDS.3052, ERR2230118.contigs.RAST.CDS.658, ERR2230118.contigs.RAST.CDS.837, ERR2230118.contigs.RAST.CDS.2097, ERR2230118.contigs.RAST.CDS.157, ERR2230118.contigs.RAST.CDS.2726, ERR2230118.contigs.RAST.CDS.955, ERR2230118.contigs.RAST.CDS.2388